succinate to cytochrome bd oxidase electron transfer in Diaphorobacter nitroreducens
Subsystem of Diaphorobacter-nitroreducens (paromita98/RECONSTRUCTION-OF-GENOME-SCALE-METABOLIC-MODEL), a genome-scale metabolic model of Diaphorobacter nitroreducens. It holds 8 reactions and 4 genes.

1. cytochrome oxidase bd (ubiquinol-8: 2 protons) (periplasm) (rxn08288_c0), EC 7.1.1.7, 1.10.3.14
   2 H+ [cytosol] + 0.5 O2 [cytosol] + Ubiquinol-8 [cytosol] -> H2O [cytosol] + 2 H+ [extracellular space] + Ubiquinone-8 [cytosol]
   Genes: NZ_CP016278_1_950590_952101 and NZ_CP016278_1_952221_953354

2. ubiquinol oxidase (rxn12494_c0), EC 7.1.1.7, 1.10.3.14
   4 H+ [cytosol] + O2 [cytosol] + 2 Ubiquinol-8 [cytosol] -> 2 H2O [cytosol] + 4 H+ [extracellular space] + 2 Ubiquinone-8 [cytosol]
   Genes: NZ_CP016278_1_950590_952101 and NZ_CP016278_1_952221_953354

3. fumarate reductase (rxn08527_c0), EC 1.3.5.1
   Fumarate + Menaquinol 8 -> Succinate + Menaquinone 8  (cytosol)
   Genes: NZ_CP016278_1_500539_499844

4. fumarate reductase complex (i.e. FRD, involved in anaerobic respiration, repressed in aerobic respiration) (rxn09272_c0), EC 1.3.5.1
   Succinate + Ubiquinone-8 -> Fumarate + Ubiquinol-8  (cytosol)
   Genes: NZ_CP016278_1_500539_499844 or NZ_CP016278_1_502375_500573

5. fumarate reductase (rxn08528_c0), EC 1.3.5.1
   Fumarate + 2-Demethylmenaquinol 8 -> Succinate + 2-Demethylmenaquinone 8  (cytosol)
   Genes: NZ_CP016278_1_500539_499844

6. Succinic dehydrogenase (rxn09417_c0), EC 1.3.5.1
   Succinate + Ubiquinone-6 -> Fumarate + Ubiquinol-6  (cytosol)
   Genes: NZ_CP016278_1_500539_499844 or NZ_CP016278_1_502375_500573

7. succinate dehydrogenase (menaquinol 7:0 proton) (rxn13706_c0), EC 1.3.5.1
   Fumarate [cytosol] + mql7 [extracellular space] <-> Succinate [cytosol] + Menaquinone 7 [extracellular space]
   Genes: NZ_CP016278_1_500539_499844

8. succinate dehydrogenase (methylmenaquinol 7: 0proton) (rxn13707_c0), EC 1.3.5.1
   Fumarate [cytosol] + methymenaquinol 7 [extracellular space] -> Succinate [cytosol] + methylmenaquinone 7 [extracellular space]
   Genes: NZ_CP016278_1_500539_499844